One subsystem of AGORA2 Escherichia coli KTE15, a genome-scale metabolic model of Escherichia coli KTE15, version 2.01: 204 reactions and 78 genes (part 2 of 2).

reaction | equation | compartment | EC | gene rule | PMID
anteisoheptadecanoyl-phosphatidylserine decarboxylase | H+ + Phosphatidylserine (14-methyl-hexadecanoyl, anteiso-C17) → CO2 + Phosphatidylethanolamine (14-methyl-hexadecanoyl, anteiso-C17) | cytosol | 4.1.1.65 | WCU_RS02650 or WP_000934942.1 | -
isotetradecanoyl-glycerol-3-phosphate O-acyltransferase | Glycerol 3-phosphate + H+ + fa1coa,Iso-C14:0 CoA Isotetradecanoyl-CoA → 1-isotetradecanoyl-sn-glycerol 3-phosphate (12-methyl-tridecanoyl, iso-C14) + CoA | cytosol | 2.3.1.15 | (WCU_RS03860 or WP_001272796.1) or (WCU_RS19520 and WCU_RS09605) | -
isotetradecanoyl-1-acylglycerol-3-phosphate O-acyltransferase | 1-isotetradecanoyl-sn-glycerol 3-phosphate (12-methyl-tridecanoyl, iso-C14) + fa1coa,Iso-C14:0 CoA Isotetradecanoyl-CoA → CoA + H+ + 1,2-diisotetradecanoyl-sn-glycerol 3-phosphate (12-methyl-tridecanoyl, iso-C14) | cytosol | 2.3.1.51 | WP_001443202.1 or WCU_RS09840 or WP_000965712.1 | -
isotetradecanoyl-phosphatidate cytidylyltransferase | CTP + H+ + 1,2-diisotetradecanoyl-sn-glycerol 3-phosphate (12-methyl-tridecanoyl, iso-C14) → CDP-1,2-diisotetradecanoylglycerol (12-methyl-tridecanoyl, iso-C14) + Diphosphate | cytosol | 2.7.7.41 | WP_000922441.1 or WCU_RS00140 | -
isotetradecanoyl-CDPdiacylglycerolsn-glycerol-3-phosphate 3-phosphatidyltransferase | CDP-1,2-diisotetradecanoylglycerol (12-methyl-tridecanoyl, iso-C14) + Glycerol 3-phosphate → CMP + H+ + Phosphatidylglycerophosphate (12-methyltridecanoyl, iso-C14) | cytosol | 2.7.8.5 | WP_001160187.1 or WCU_RS15740 | -
isotetradecanoyl-Phosphatidylglycerophosphate phosphohydrolase | H2O + Phosphatidylglycerophosphate (12-methyltridecanoyl, iso-C14) → Phosphatidylglycerol (12-methyltridecanoyl, iso-C14) + phosphate | cytosol | 3.1.3.27 | (WCU_RS23235 or WP_000154049.1) or (WCU_RS18305 or WP_001256550.1) | -
isotetradecanoyl-CDPdiacylglycerol-serine O-phosphatidyltransferase | CDP-1,2-diisotetradecanoylglycerol (12-methyl-tridecanoyl, iso-C14) + L-serine → CMP + H+ + Phosphatidylserine (12-methyl-tridecanoyl, iso-C14) | cytosol | 2.7.8.8 | WCU_RS12215 | -
isotetradecanoyl-phosphatidylserine decarboxylase | H+ + Phosphatidylserine (12-methyl-tridecanoyl, iso-C14) → CO2 + Phosphatidylethanolamine (12-methyl-tridecanoyl, iso-C14) | cytosol | 4.1.1.65 | WP_000934942.1 or WCU_RS02650 | -
isopentadecanoyl-glycerol-3-phosphate O-acyltransferase | Glycerol 3-phosphate + H+ + fa3coa,Iso-C15:0 CoA Isopentadecanoyl-CoA → 1-isopentadecanoyl-sn-glycerol 3-phosphate (13-methyl-tetradecanoyl, iso-C15) + CoA | cytosol | 2.3.1.15 | (WCU_RS03860 or WP_001272796.1) or (WCU_RS19520 and WCU_RS09605) | -
isopentadecanoyl-1-acylglycerol-3-phosphate O-acyltransferase | 1-isopentadecanoyl-sn-glycerol 3-phosphate (13-methyl-tetradecanoyl, iso-C15) + fa3coa,Iso-C15:0 CoA Isopentadecanoyl-CoA → CoA + H+ + 1,2-diisopentadecanoyl-sn-glycerol 3-phosphate (13-methyl-tetradecanoyl, iso-C15) | cytosol | 2.3.1.51 | WP_000965712.1 or WCU_RS09840 or WP_001443202.1 | -
isopentadecanoyl-phosphatidate cytidylyltransferase | CTP + H+ + 1,2-diisopentadecanoyl-sn-glycerol 3-phosphate (13-methyl-tetradecanoyl, iso-C15) → CDP-1,2-diisopentadecanoylglycerol (13-methyl-tetradecanoyl, iso-C15) + Diphosphate | cytosol | 2.7.7.41 | WP_000922441.1 or WCU_RS00140 | -
isopentadecanoyl-CDPdiacylglycerolsn-glycerol-3-phosphate 3-phosphatidyltransferase | CDP-1,2-diisopentadecanoylglycerol (13-methyl-tetradecanoyl, iso-C15) + Glycerol 3-phosphate → CMP + H+ + Phosphatidylglycerophosphate (13-methyltetradecanoyl, iso-C15) | cytosol | 2.7.8.5 | WCU_RS15740 or WP_001160187.1 | -
isopentadecanoyl-Phosphatidylglycerophosphate phosphohydrolase | H2O + Phosphatidylglycerophosphate (13-methyltetradecanoyl, iso-C15) → Phosphatidylglycerol (13-methyltetradecanoyl, iso-C15) + phosphate | cytosol | 3.1.3.27 | (WP_000154049.1 or WCU_RS23235) or (WP_001256550.1 or WCU_RS18305) | -
isopentadecanoyl-CDPdiacylglycerol-serine O-phosphatidyltransferase | CDP-1,2-diisopentadecanoylglycerol (13-methyl-tetradecanoyl, iso-C15) + L-serine → CMP + H+ + Phosphatidylserine (13-methyl-tetradecanoyl, iso-C15) | cytosol | 2.7.8.8 | WCU_RS12215 | -
isopentadecanoyl-phosphatidylserine decarboxylase | H+ + Phosphatidylserine (13-methyl-tetradecanoyl, iso-C15) → CO2 + Phosphatidylethanolamine (13-methyl-tetradecanoyl, iso-C15) | cytosol | 4.1.1.65 | WP_000934942.1 or WCU_RS02650 | -
isohexadecanoyl-glycerol-3-phosphate O-acyltransferase | Glycerol 3-phosphate + H+ + fa6coa,Iso-C16:0 CoA Isohexadecanoyl-CoA → 1-isohexadecanoyl-sn-glycerol 3-phosphate (14-methyl-pentadecanoyl, iso-C16) + CoA | cytosol | 2.3.1.15 | (WP_001272796.1 or WCU_RS03860) or (WCU_RS19520 and WCU_RS09605) | -
isohexadecanoyl-1-acylglycerol-3-phosphate O-acyltransferase | 1-isohexadecanoyl-sn-glycerol 3-phosphate (14-methyl-pentadecanoyl, iso-C16) + fa6coa,Iso-C16:0 CoA Isohexadecanoyl-CoA → CoA + H+ + 1,2-diisohexadecanoyl-sn-glycerol 3-phosphate (14-methyl-pentadecanoyl, iso-C16) | cytosol | 2.3.1.51 | WP_000965712.1 or WCU_RS09840 or WP_001443202.1 | -
isohexadecanoyl-phosphatidate cytidylyltransferase | CTP + H+ + 1,2-diisohexadecanoyl-sn-glycerol 3-phosphate (14-methyl-pentadecanoyl, iso-C16) → CDP-1,2-diisohexadecanoylglycerol (14-methyl-pentadecanoyl, iso-C16) + Diphosphate | cytosol | 2.7.7.41 | WCU_RS00140 or WP_000922441.1 | -
isohexadecanoyl-CDPdiacylglycerolsn-glycerol-3-phosphate 3-phosphatidyltransferase | CDP-1,2-diisohexadecanoylglycerol (14-methyl-pentadecanoyl, iso-C16) + Glycerol 3-phosphate → CMP + H+ + Phosphatidylglycerophosphate (14-methylpentadecanoyl, iso-C16) | cytosol | 2.7.8.5 | WP_001160187.1 or WCU_RS15740 | -
isohexadecanoyl-Phosphatidylglycerophosphate phosphohydrolase | H2O + Phosphatidylglycerophosphate (14-methylpentadecanoyl, iso-C16) → Phosphatidylglycerol (14-methylpentadecanoyl, iso-C16) + phosphate | cytosol | 3.1.3.27 | (WP_000154049.1 or WCU_RS23235) or (WCU_RS18305 or WP_001256550.1) | -
isohexadecanoyl-CDPdiacylglycerol-serine O-phosphatidyltransferase | CDP-1,2-diisohexadecanoylglycerol (14-methyl-pentadecanoyl, iso-C16) + L-serine → CMP + H+ + Phosphatidylserine (14-methyl-pentadecanoyl, iso-C16) | cytosol | 2.7.8.8 | WCU_RS12215 | -
isohexadecanoyl-phosphatidylserine decarboxylase | H+ + Phosphatidylserine (14-methyl-pentadecanoyl, iso-C16) → CO2 + Phosphatidylethanolamine (14-methyl-pentadecanoyl, iso-C16) | cytosol | 4.1.1.65 | WP_000934942.1 or WCU_RS02650 | -
isoheptadecanoyl-glycerol-3-phosphate O-acyltransferase | Glycerol 3-phosphate + fa11coa, Iso-C17:0 CoA Isoheptadecanoyl-CoA → 1-isoheptadecanoyl-sn-glycerol 3-phosphate (15-methyl-hexadecanoyl, iso-C17) + CoA | cytosol | 2.3.1.15 | (WCU_RS03860 or WP_001272796.1) or (WCU_RS19520 and WCU_RS09605) | -
isoheptadecanoyl-1-acylglycerol-3-phosphate O-acyltransferase | 1-isoheptadecanoyl-sn-glycerol 3-phosphate (15-methyl-hexadecanoyl, iso-C17) + fa11coa, Iso-C17:0 CoA Isoheptadecanoyl-CoA → CoA + 1,2-diisoheptadecanoyl-sn-glycerol 3-phosphate (15-methyl-hexadecanoyl, iso-C17) | cytosol | 2.3.1.51 | WP_001443202.1 or WCU_RS09840 or WP_000965712.1 | -
isoheptadecanoyl-phosphatidate cytidylyltransferase | CTP + H+ + 1,2-diisoheptadecanoyl-sn-glycerol 3-phosphate (15-methyl-hexadecanoyl, iso-C17) → CDP-1,2-diisoheptadecanoylglycerol (15-methyl-hexadecanoyl, iso-C17) + Diphosphate | cytosol | 2.7.7.41 | WP_000922441.1 or WCU_RS00140 | -
isoheptadecanoyl-CDPdiacylglycerolsn-glycerol-3-phosphate 3-phosphatidyltransferase | CDP-1,2-diisoheptadecanoylglycerol (15-methyl-hexadecanoyl, iso-C17) + Glycerol 3-phosphate → CMP + H+ + Phosphatidylglycerophosphate (15-methyl-hexadecanoyl, iso-C17) | cytosol | 2.7.8.5 | WP_001160187.1 or WCU_RS15740 | -
isoheptadecanoyl-Phosphatidylglycerophosphate phosphohydrolase | H2O + Phosphatidylglycerophosphate (15-methyl-hexadecanoyl, iso-C17) → Phosphatidylglycerol (15-methyl-hexadecanoyl, iso-C17) + phosphate | cytosol | 3.1.3.27 | (WCU_RS23235 or WP_000154049.1) or (WP_001256550.1 or WCU_RS18305) | -
isoheptadecanoyl-CDPdiacylglycerol-serine O-phosphatidyltransferase | CDP-1,2-diisoheptadecanoylglycerol (15-methyl-hexadecanoyl, iso-C17) + L-serine → CMP + H+ + Phosphatidylserine (15-methyl-hexadecanoyl, iso-C17) | cytosol | 2.7.8.8 | WCU_RS12215 | -
isoheptadecanoyl-phosphatidylserine decarboxylase | H+ + Phosphatidylserine (15-methyl-hexadecanoyl, iso-C17) → CO2 + Phosphatidylethanolamine (15-methyl-hexadecanoyl, iso-C17) | cytosol | 4.1.1.65 | WP_000934942.1 or WCU_RS02650 | -
Glycerol-3-Phosphate Dehydrogenase (NAD) | Glycerol 3-phosphate + NAD+ ⇌ Dihydroxyacetone phosphate + H+ + NADH | cytosol | 1.1.1.94 | WCU_RS06140 or WCU_RS06140 | -
Alkaline Phosphatase | Dihydroxyacetone phosphate + H2O → glycerone + phosphate | cytosol | 3.1.3.1 | (WP_001295821.1 or WCU_RS23405) or WP_000114251.1 | -
Acyl-CoA:glycerone-phosphate O-acyltransferase | Acyl coenzyme A + Dihydroxyacetone phosphate ⇌ 1-acylglycerone 3-phosphate(2-) + CoA + H+ | cytosol | - | WP_001122785.1 or WCU_RS04035 | -
glycerol-3-phosphate dehydrogenase (NADP) | Glycerol 3-phosphate + NADP+ → Dihydroxyacetone phosphate + H+ + NADPH | cytosol | 1.1.1.94 | WCU_RS06140 or WCU_RS06140 | -
glycerol-3-phosphate dehydrogenase (ubiquinone-8) | Glycerol 3-phosphate + Ubiquinone-8 → Dihydroxyacetone phosphate + Ubiquinol-8 | cytosol | 1.1.99.5 | WP_000448157.1 | -
glycerol-3-phosphate dehydrogenase (menaquinone-8) | Glycerol 3-phosphate + Menaquinone 8 → Dihydroxyacetone phosphate + Menaquinol 8 | cytosol | 1.1.99.5 | WCU_RS07100 or ((WCU_RS13710 or WP_001209935.1) and WCU_RS13715) | -
glycerol-3-phosphate dehydrogenase (demethylmenaquinone-8) | 2-Demethylmenaquinone 8 + Glycerol 3-phosphate → 2-Demethylmenaquinol 8 + Dihydroxyacetone phosphate | cytosol | 1.1.99.5 | WCU_RS07100 or (WCU_RS13715 and (WP_001209935.1 or WCU_RS13710)) | -
glycerol 3 phosphate dehydrogenase FAD irreversible | FAD + Glycerol 3-phosphate → Dihydroxyacetone phosphate + FADH2 | cytosol | - | (WCU_RS13710 or WP_001209935.1) or WCU_RS07100 or WCU_RS13715 or WP_000448157.1 | -
Phosphatidylserine syntase (n-C14:0) | CDP-1,2-ditetradecanoylglycerol + L-serine → CMP + H+ + phosphatidylserine (ditetradecanoyl, n-C14:0) | cytosol | 2.7.8.8 | WCU_RS12215 | -
Phosphatidylserine decarboxylase (n-C14:0) | H+ + phosphatidylserine (ditetradecanoyl, n-C14:0) → CO2 + phosphatidylethanolamine (ditetradecanoyl, n-C14:0) | cytosol | 4.1.1.65 | WP_000934942.1 or WCU_RS02650 | -
N-Acyl-L-amino-acid amidohydrolase | N-Acyl-L-amino acid + H2O ⇌ R total + H+ + L-2-Amino acid | cytosol | - | WP_001277801.1 | -
6-carboxyhexanoate-CoA ligase | ATP + CoA + Pimelate → AMP + Pimeloyl-CoA + Diphosphate | cytosol | 6.2.1.14 | - | -
diacylglycerol kinase (n-C12:0) | 1,2-Diacyl-sn-glycerol (didodecanoyl, n-C12:0) + ATP → ADP + H+ + 1,2-didodecanoyl-sn-glycerol 3-phosphate | cytosol | 2.7.1.107 | WP_000002907.1 or WCU_RS03855 | -
diacylglycerol kinase (n-C14:0) | 1,2-Diacyl-sn-glycerol (ditetradecanoyl, n-C14:0) + ATP → ADP + H+ + 1,2-ditetradecanoyl-sn-glycerol 3-phosphate | cytosol | 2.7.1.107 | WCU_RS03855 or WP_000002907.1 | -
diacylglycerol kinase (n-C14:1) | 1,2-Diacyl-sn-glycerol (ditetradec-7-enoyl, n-C14:1) + ATP → ADP + H+ + 1,2-ditetradec-7-enoyl-sn-glycerol 3-phosphate | cytosol | 2.7.1.107 | WCU_RS03855 or WP_000002907.1 | -
diacylglycerol kinase (n-C16:0) | 1,2-Diacyl-sn-glycerol (dihexadecanoyl, n-C16:0) + ATP → ADP + H+ + 1,2-dihexadecanoyl-sn-glycerol 3-phosphate | cytosol | 2.7.1.107 | WCU_RS03855 or WP_000002907.1 | -
diacylglycerol kinase (n-C16:1) | 1,2-Diacyl-sn-glycerol (dihexadec-9-enoyl, n-C16:1) + ATP → ADP + H+ + 1,2-dihexadec-9-enoyl-sn-glycerol 3-phosphate | cytosol | 2.7.1.107 | WCU_RS03855 or WP_000002907.1 | -
diacylglycerol kinase (n-C18:0) | 1,2-Diacyl-sn-glycerol (dioctadecanoyl, n-C18:0) + ATP → ADP + H+ + 1,2-dioctadecanoyl-sn-glycerol 3-phosphate | cytosol | 2.7.1.107 | WCU_RS03855 or WP_000002907.1 | -
diacylglycerol kinase (n-C18:1) | 1,2-Diacyl-sn-glycerol (dioctadec-11-enoyl, n-C18:1) + ATP → ADP + H+ + 1,2-dioctadec-11-enoyl-sn-glycerol 3-phosphate | cytosol | 2.7.1.107 | WP_000002907.1 or WCU_RS03855 | -
Ethanolamine-Phosphate Cytidylyltransferase | (2-Aminoethyl)phosphonate + CTP + H+ → CMP-2-aminoethylphosphonate + Diphosphate | cytosol | 2.7.7.14 | WCU_RS21970 | -
Glycerophosphodiester Phosphodiesterase (Glycerophosphocholine) | sn-Glycero-3-phosphocholine + H2O → Choline + Glycerol 3-phosphate + H+ | cytosol | 3.1.4.2, 3.1.4.46 | (WCU_RS06955 or WP_000073619.1 or WP_000779093.1) or WCU_RS13725 | -
Choline dehydrogenase (NADP) | Choline + NADP+ ⇌ betaine aldehyde + H+ + NADPH | cytosol | - | WCU_RS01865 or WCU_RS23585 or WCU_RS21810 or WP_001058819.1 or WCU_RS06230 or WCU_RS17620 or WCU_RS04725 or WP_000234751.1 or WCU_RS18495 or WP_001519241.1 or WP_000737378.1 | -
Phosphatidylcholine:Sterol O-Acyltransferase | cholesterol + Phosphatidylcholine → lysophosphatidylcholine + cholesterol ester | cytosol | 2.3.1.43 | WCU_RS21400 or WP_000524990.1 or WP_000638121.1 | -
Lysolecithin 2,3-acylmutase | 2-Acyl-Sn-Glycero-3-Phosphocholine ⇌ lysophosphatidylcholine | cytosol | - | WCU_RS09075 or WP_000071162.1 | -
anteisoheptadecanoyl-Diacylglycerol kinase | 1,2-Dianteisoheptadecanoyl-sn-glycerol + ATP → ADP + H+ + 1,2-dianteisoheptadecanoyl-sn-glycerol 3-phosphate (14-methyl-hexadecanoyl, anteiso-C17) | cytosol | 2.7.1.107 | WP_000002907.1 or WCU_RS03855 | -
anteisopentadecanoyl-Diacylglycerol kinase | 1,2-Dianteisopentadecanoyl-sn-glycerol + ATP → ADP + H+ + 1,2-dianteisopentadecanoyl-sn-glycerol 3-phosphate (12-methyl-tetradecanoyl, anteiso-C15) | cytosol | 2.7.1.107 | WCU_RS03855 or WP_000002907.1 | -
isoheptadecanoyl-Diacylglycerol kinase | 1,2-Diisoheptadecanoyl-sn-glycerol + ATP → ADP + H+ + 1,2-diisoheptadecanoyl-sn-glycerol 3-phosphate (15-methyl-hexadecanoyl, iso-C17) | cytosol | 2.7.1.107 | WCU_RS03855 or WP_000002907.1 | -
isohexadecanoyl-Diacylglycerol kinase | 1,2-Diisohexadecanoyl-sn-glycerol + ATP → ADP + H+ + 1,2-diisohexadecanoyl-sn-glycerol 3-phosphate (14-methyl-pentadecanoyl, iso-C16) | cytosol | 2.7.1.107 | WCU_RS03855 or WP_000002907.1 | -
isopentadecanoyl-Diacylglycerol kinase | 1,2-Diisopentadecanoyl-sn-glycerol + ATP → ADP + H+ + 1,2-diisopentadecanoyl-sn-glycerol 3-phosphate (13-methyl-tetradecanoyl, iso-C15) | cytosol | 2.7.1.107 | WCU_RS03855 or WP_000002907.1 | -
isotetradecanoyl-Diacylglycerol kinase | 1,2-Diisotetradecanoyl-sn-glycerol + ATP → ADP + H+ + 1,2-diisotetradecanoyl-sn-glycerol 3-phosphate (12-methyl-tridecanoyl, iso-C14) | cytosol | 2.7.1.107 | WP_000002907.1 or WCU_RS03855 | -
Lysophospholipase L1 (2-acylglycerophosphoethanolamine, n-C12:0) | 1-Acyl-sn-glycero-3-phosphoethanolamine (n-C12:0) + H2O → laurate + sn-Glycero-3-phosphoethanolamine + H+ | cytosol | 3.1.1.5 | WP_000487668.1 or WCU_RS05070 | -
Glycerophosphodiester phosphodiesterase (Glycerophosphoethanolamine) | sn-Glycero-3-phosphoethanolamine + H2O → Ethanolamine + Glycerol 3-phosphate + H+ | cytosol | 3.1.4.46 | (WP_000779093.1 or WP_000073619.1 or WCU_RS06955) or WCU_RS13725 | -
Lysophospholipase L1 (2-acylglycerophosphoethanolamine, n-C14:0) | 1-Acyl-sn-glycero-3-phosphoethanolamine (n-C14:0) + H2O → sn-Glycero-3-phosphoethanolamine + H+ + tetradecanoate (n-C14:0) | cytosol | 3.1.1.5 | WP_000487668.1 or WCU_RS05070 | -
Lysophospholipase L1 (2-acylglycerophosphoethanolamine, n-C14:1) | 1-Acyl-sn-glycero-3-phosphoethanolamine (n-C14:1) + H2O → sn-Glycero-3-phosphoethanolamine + H+ + tetradecenoate (n-C14:1) | cytosol | 3.1.1.5 | WP_000487668.1 or WCU_RS05070 | -
Lysophospholipase L1 (2-acylglycerophosphoethanolamine, n-C16:0) | 1-Acyl-sn-glycero-3-phosphoethanolamine (n-C16:0) + H2O → sn-Glycero-3-phosphoethanolamine + H+ + Hexadecanoate (n-C16:0) | cytosol | 3.1.1.5 | WP_000487668.1 or WCU_RS05070 | -
Lysophospholipase L1 (2-acylglycerophosphoethanolamine, n-C16:1) | 1-Acyl-sn-glycero-3-phosphoethanolamine (n-C16:1) + H2O → sn-Glycero-3-phosphoethanolamine + H+ + Hexadecenoate (n-C16:1) | cytosol | 3.1.1.5 | WP_000487668.1 or WCU_RS05070 | -
Lysophospholipase L1 (2-acylglycerophosphoethanolamine, n-C18:0) | 1-Acyl-sn-glycero-3-phosphoethanolamine (n-C18:0) + H2O → sn-Glycero-3-phosphoethanolamine + H+ + octadecanoate (n-C18:0) | cytosol | 3.1.1.5 | WCU_RS05070 or WP_000487668.1 | -
Lysophospholipase L1 (2-acylglycerophosphoethanolamine, n-C18:1) | 1-Acyl-sn-glycero-3-phosphoethanolamine (n-C18:1) + H2O → sn-Glycero-3-phosphoethanolamine + H+ + octadecenoate (n-C18:1) | cytosol | 3.1.1.5 | WP_000487668.1 or WCU_RS05070 | -
Lysophospholipase L1 (2-acylglycerophosphoglycerol, n-C12:0) | 1-Acyl-sn-glycero-3-phosphoglycerol (n-C12:0) + H2O → laurate + Glycerophosphoglycerol + H+ | cytosol | 3.1.1.5 | WCU_RS05070 or WP_000487668.1 | -
Glycerophosphodiester phosphodiesterase (Glycerophosphoglycerol) | Glycerophosphoglycerol + H2O → Glycerol 3-phosphate + Glycerol + H+ | cytosol | 3.1.4.46 | (WP_000779093.1 or WCU_RS06955 or WP_000073619.1) or WCU_RS13725 | -
Lysophospholipase L1 (2-acylglycerophosphoglycerol, n-C14:0) | 1-Acyl-sn-glycero-3-phosphoglycerol (n-C14:0) + H2O → Glycerophosphoglycerol + H+ + tetradecanoate (n-C14:0) | cytosol | 3.1.1.5 | WP_000487668.1 or WCU_RS05070 | -
Lysophospholipase L1 (2-acylglycerophosphoglycerol, n-C14:1) | 1-Acyl-sn-glycero-3-phosphoglycerol (n-C14:1) + H2O → Glycerophosphoglycerol + H+ + tetradecenoate (n-C14:1) | cytosol | 3.1.1.5 | WP_000487668.1 or WCU_RS05070 | -
Lysophospholipase L1 (2-acylglycerophosphoglycerol, n-C16:0) | 1-Acyl-sn-glycero-3-phosphoglycerol (n-C16:0) + H2O → Glycerophosphoglycerol + H+ + Hexadecanoate (n-C16:0) | cytosol | 3.1.1.5 | WCU_RS05070 or WP_000487668.1 | -
Lysophospholipase L1 (2-acylglycerophosphoglycerol, n-C16:1) | 1-Acyl-sn-glycero-3-phosphoglycerol (n-C16:1) + H2O → Glycerophosphoglycerol + H+ + Hexadecenoate (n-C16:1) | cytosol | 3.1.1.5 | WCU_RS05070 or WP_000487668.1 | -
Lysophospholipase L1 (2-acylglycerophosphoglycerol, n-C18:0) | 1-Acyl-sn-glycero-3-phosphoglycerol (n-C18:0) + H2O → Glycerophosphoglycerol + H+ + octadecanoate (n-C18:0) | cytosol | 3.1.1.5 | WCU_RS05070 or WP_000487668.1 | -
Lysophospholipase L1 (2-acylglycerophosphoglycerol, n-C18:1) | 1-Acyl-sn-glycero-3-phosphoglycerol (n-C18:1) + H2O → Glycerophosphoglycerol + H+ + octadecenoate (n-C18:1) | cytosol | 3.1.1.5 | WP_000487668.1 or WCU_RS05070 | -
Lysophospholipase L2 (2-acylglycerophosphotidate, n-C12:0) | 2-dodecanoyl-sn-glycerol 3-phosphate + H2O → laurate + Glycerol 3-phosphate + 2 H+ | cytosol | 3.1.1.5 | WCU_RS05070 or WP_000487668.1 | -
Lysophospholipase L2 (2-acylglycerophosphotidate, n-C14:0) | 2-tetradecanoyl-sn-glycerol 3-phosphate + H2O → Glycerol 3-phosphate + 2 H+ + tetradecanoate (n-C14:0) | cytosol | 3.1.1.5 | WCU_RS05070 or WP_000487668.1 | -
Lysophospholipase L2 (2-acylglycerophosphotidate, n-C14:1) | 2-tetradec-7-enoyl-sn-glycerol 3-phosphate + H2O → Glycerol 3-phosphate + 2 H+ + tetradecenoate (n-C14:1) | cytosol | 3.1.1.5 | WCU_RS05070 or WP_000487668.1 | -
Lysophospholipase L2 (2-acylglycerophosphotidate, n-C16:0) | 2-hexadecanoyl-sn-glycerol 3-phosphate + H2O → Glycerol 3-phosphate + 2 H+ + Hexadecanoate (n-C16:0) | cytosol | 3.1.1.5 | WCU_RS05070 or WP_000487668.1 | -
Lysophospholipase L2 (2-acylglycerophosphotidate, n-C16:1) | 2-hexadec-9-enoyl-sn-glycerol 3-phosphate + H2O → Glycerol 3-phosphate + 2 H+ + Hexadecenoate (n-C16:1) | cytosol | 3.1.1.5 | WCU_RS05070 or WP_000487668.1 | -
Lysophospholipase L2 (2-acylglycerophosphotidate, n-C18:0) | 2-octadecanoyl-sn-glycerol 3-phosphate + H2O → Glycerol 3-phosphate + 2 H+ + octadecanoate (n-C18:0) | cytosol | 3.1.1.5 | WCU_RS05070 or WP_000487668.1 | -
Lysophospholipase L2 (2-acylglycerophosphotidate, n-C18:1) | 2-octadec-11-enoyl-sn-glycerol 3-phosphate + H2O → Glycerol 3-phosphate + 2 H+ + octadecenoate (n-C18:1) | cytosol | 3.1.1.5 | WP_000487668.1 or WCU_RS05070 | -
Lysophospholipase L2 (2-acylglycerophosphoethanolamine, n-C12:0) | 2-Acyl-sn-glycero-3-phosphoethanolamine (n-C12:0) + H2O → laurate + sn-Glycero-3-phosphoethanolamine + H+ | cytosol | 3.1.1.5 | WP_000487668.1 or WCU_RS05070 | -
Lysophospholipase L2 (2-acylglycerophosphoethanolamine, n-C14:0) | 2-Acyl-sn-glycero-3-phosphoethanolamine (n-C14:0) + H2O → sn-Glycero-3-phosphoethanolamine + H+ + tetradecanoate (n-C14:0) | cytosol | 3.1.1.5 | WP_000487668.1 or WCU_RS05070 | -
Lysophospholipase L2 (2-acylglycerophosphoethanolamine, n-C14:1) | 2-Acyl-sn-glycero-3-phosphoethanolamine (n-C14:1) + H2O → sn-Glycero-3-phosphoethanolamine + H+ + tetradecenoate (n-C14:1) | cytosol | 3.1.1.5 | WP_000487668.1 or WCU_RS05070 | -
Lysophospholipase L2 (2-acylglycerophosphoethanolamine, n-C16:0) | 2-Acyl-sn-glycero-3-phosphoethanolamine (n-C16:0) + H2O → sn-Glycero-3-phosphoethanolamine + H+ + Hexadecanoate (n-C16:0) | cytosol | 3.1.1.5 | WCU_RS05070 or WP_000487668.1 | -
Lysophospholipase L2 (2-acylglycerophosphoethanolamine, n-C16:1) | 2-Acyl-sn-glycero-3-phosphoethanolamine (n-C16:1) + H2O → sn-Glycero-3-phosphoethanolamine + H+ + Hexadecenoate (n-C16:1) | cytosol | 3.1.1.5 | WP_000487668.1 or WCU_RS05070 | -
Lysophospholipase L2 (2-acylglycerophosphoethanolamine, n-C18:0) | 2-Acyl-sn-glycero-3-phosphoethanolamine (n-C18:0) + H2O → sn-Glycero-3-phosphoethanolamine + H+ + octadecanoate (n-C18:0) | cytosol | 3.1.1.5 | WP_000487668.1 or WCU_RS05070 | -
Lysophospholipase L2 (2-acylglycerophosphoethanolamine, n-C18:1) | 2-Acyl-sn-glycero-3-phosphoethanolamine (n-C18:1) + H2O → sn-Glycero-3-phosphoethanolamine + H+ + octadecenoate (n-C18:1) | cytosol | 3.1.1.5 | WCU_RS05070 or WP_000487668.1 | -
Lysophospholipase L2 (2-acylglycerophosphoglycerol, n-C12:0) | 2-Acyl-sn-glycero-3-phosphoglycerol (n-C12:0) + H2O → laurate + Glycerophosphoglycerol + H+ | cytosol | 3.1.1.5 | WP_000487668.1 or WCU_RS05070 | -
Lysophospholipase L2 (2-acylglycerophosphoglycerol, n-C14:0) | 2-Acyl-sn-glycero-3-phosphoglycerol (n-C14:0) + H2O → Glycerophosphoglycerol + H+ + tetradecanoate (n-C14:0) | cytosol | 3.1.1.5 | WP_000487668.1 or WCU_RS05070 | -
Lysophospholipase L2 (2-acylglycerophosphoglycerol, n-C14:1) | 2-Acyl-sn-glycero-3-phosphoglycerol (n-C14:1) + H2O → Glycerophosphoglycerol + H+ + tetradecenoate (n-C14:1) | cytosol | 3.1.1.5 | WCU_RS05070 or WP_000487668.1 | -
Lysophospholipase L2 (2-acylglycerophosphoglycerol, n-C16:0) | 2-Acyl-sn-glycero-3-phosphoglycerol (n-C16:0) + H2O → Glycerophosphoglycerol + H+ + Hexadecanoate (n-C16:0) | cytosol | 3.1.1.5 | WP_000487668.1 or WCU_RS05070 | -
Lysophospholipase L2 (2-acylglycerophosphoglycerol, n-C16:1) | 2-Acyl-sn-glycero-3-phosphoglycerol (n-C16:1) + H2O → Glycerophosphoglycerol + H+ + Hexadecenoate (n-C16:1) | cytosol | 3.1.1.5 | WCU_RS05070 or WP_000487668.1 | -
Lysophospholipase L2 (2-acylglycerophosphoglycerol, n-C18:0) | 2-Acyl-sn-glycero-3-phosphoglycerol (n-C18:0) + H2O → Glycerophosphoglycerol + H+ + octadecanoate (n-C18:0) | cytosol | 3.1.1.5 | WP_000487668.1 or WCU_RS05070 | -
Lysophospholipase L2 (2-acylglycerophosphoglycerol, n-C18:1) | 2-Acyl-sn-glycero-3-phosphoglycerol (n-C18:1) + H2O → Glycerophosphoglycerol + H+ + octadecenoate (n-C18:1) | cytosol | 3.1.1.5 | WCU_RS05070 or WP_000487668.1 | -
Serine-phosphoethanolamine ethanolaminephosphohydrolase | H2O + Serine phosphoethanolamine ⇌ O-phosphonatoethanaminium(1-) + H+ + L-serine | cytosol | - | WCU_RS07880 or WCU_RS09740 | -
Phosphoethanolamine Cytidyltransferase | CTP + O-phosphonatoethanaminium(1-) + H+ → CDP-ethanolamine(1-) + Diphosphate | cytosol | 2.7.7.14 | WCU_RS21970 | -
Alkyl Acylglycerol Phosphoethanolamine Transferase | 1-alkyl 2-acylglycerol + CDP-ethanolamine(1-) + H+ → 1-alkyl 2-acylglycerol 3-phosphoethanolamine + CMP + H2O | cytosol | - | WCU_RS00580 or WP_000964131.1 | -
S-Adenosyl-L-Methionine:Ethanolamine-Phosphate N-Methyltransferase | S-Adenosyl-L-methionine + O-phosphonatoethanaminium(1-) ⇌ N-methylethanolaminium phosphate(1-) + S-Adenosyl-L-homocysteine + H+ | cytosol | 2.1.1.103 | WP_000139093.1 | -
CTP:N-methylethanolamine-phosphate cytidylyltransferase | N-methylethanolaminium phosphate(1-) + CTP + H+ ⇌ CDP-N-methylethanolamine + Diphosphate | cytosol | - | WCU_RS11360 or WP_000246149.1 | -

Subsystem: Glycerophospholipid metabolism